Transport, extracellular in Enterococcus faecalis ERV65 (part 2 of 2)
Subsystem of AGORA2 Enterococcus faecalis ERV65, a genome-scale metabolic model of Enterococcus faecalis ERV65, version 2.01. It holds 178 reactions and 194 genes.

82. Glycyl-L-phenylalanine transport via ABC system (GLYPHEabc)
   ATP [cytosol] + Glycylphenylalanine [extracellular space] + H2O [cytosol] => ADP [cytosol] + Glycylphenylalanine [cytosol] + H+ [cytosol] + phosphate [cytosol]
   Genes: (HMPREF1337_RS15455 or HMPREF1337_RS13765) or (HMPREF1337_RS15445 or HMPREF1337_RS13755) or (HMPREF1337_RS15450 or HMPREF1337_RS13770) or (HMPREF1337_RS13645 or HMPREF1337_RS04940 or HMPREF1337_RS13750 or HMPREF1337_RS15430 or HMPREF1337_RS16975 or HMPREF1337_RS05810 or HMPREF1337_RS16990 or HMPREF1337_RS04045 or HMPREF1337_RS13495 or HMPREF1337_RS17940 or HMPREF1337_RS16995 or HMPREF1337_RS11595 or HMPREF1337_RS14710)
   MetaNetX MNXR29610

83. Glycyl-L-proline transport via ABC system (GLYPROabc)
   ATP [cytosol] + Glycylproline [extracellular space] + H2O [cytosol] => ADP [cytosol] + Glycylproline [cytosol] + H+ [cytosol] + phosphate [cytosol]
   Genes: (HMPREF1337_RS13765 or HMPREF1337_RS15455) or (HMPREF1337_RS15445 or HMPREF1337_RS13755) or (HMPREF1337_RS13770 or HMPREF1337_RS15450) or (HMPREF1337_RS14710 or HMPREF1337_RS11595 or HMPREF1337_RS13495 or HMPREF1337_RS17940 or HMPREF1337_RS16995 or HMPREF1337_RS04045 or HMPREF1337_RS16990 or HMPREF1337_RS04940 or HMPREF1337_RS13645 or HMPREF1337_RS05810 or HMPREF1337_RS16975 or HMPREF1337_RS13750 or HMPREF1337_RS15430)
   MetaNetX MNXR27780

84. Glycyl-L-tyrosine transport via ABC system (GLYTYRabc)
   ATP [cytosol] + Glycyl-L-tyrosine [extracellular space] + H2O [cytosol] => ADP [cytosol] + Glycyl-L-tyrosine [cytosol] + H+ [cytosol] + phosphate [cytosol]
   Genes: (HMPREF1337_RS13765 or HMPREF1337_RS15455) or (HMPREF1337_RS15445 or HMPREF1337_RS13755) or (HMPREF1337_RS13770 or HMPREF1337_RS15450) or (HMPREF1337_RS04940 or HMPREF1337_RS13645 or HMPREF1337_RS05810 or HMPREF1337_RS16975 or HMPREF1337_RS13750 or HMPREF1337_RS15430 or HMPREF1337_RS14710 or HMPREF1337_RS11595 or HMPREF1337_RS17940 or HMPREF1337_RS16995 or HMPREF1337_RS13495 or HMPREF1337_RS04045 or HMPREF1337_RS16990)
   MetaNetX MNXR29611

85. Glycine Reversible Transport via Proton Symport (GLYt2r)
   Glycine [extracellular space] + H+ [extracellular space] <=> Glycine [cytosol] + H+ [cytosol]
   Genes: 1134794.3.2578_7.peg
   MetaNetX MNXR100368

86. guanine transport in via proton symport (GUAt2)
   Guanine [extracellular space] + H+ [extracellular space] => Guanine [cytosol] + H+ [cytosol]

87. H2O Transport via Diffusion (H2Ot)
   H2O [extracellular space] <=> H2O [cytosol]
   MetaNetX MNXR98641

88. Heme transport via ABC system (HEMEti), EC 3.6.3.41
   ATP [cytosol] + H2O [cytosol] + Protoheme [extracellular space] => ADP [cytosol] + H+ [cytosol] + Protoheme [cytosol] + phosphate [cytosol]
   MetaNetX MNXR76153

89. Mercury (Hg+2) ABC transporter (HG2abc)
   ATP [cytosol] + H2O [cytosol] + Hg2+ [cytosol] => ADP [cytosol] + H+ [cytosol] + Hg2+ [extracellular space] + phosphate [cytosol]
   Genes: HMPREF1337_RS08950 or HMPREF1337_RS04690 or HMPREF1337_RS05140 or HMPREF1337_RS07120
   MetaNetX MNXR2956

90. L-histidine reversible transport via proton symport (HISt2r)
   H+ [extracellular space] + L-histidine [extracellular space] <=> H+ [cytosol] + L-histidine [cytosol]
   MetaNetX MNXR2972

91. Hydroxymethylpyrimidine transport via ABC (HMPyrABC)
   4-Amino-5-hydroxymethyl-2-methylpyrimidine [extracellular space] + ATP [cytosol] + H2O [cytosol] => 4-Amino-5-hydroxymethyl-2-methylpyrimidine [cytosol] + ADP [cytosol] + H+ [cytosol] + phosphate [cytosol]
   Genes: 1134794.3.13_26.peg or 1134794.3.14_29.peg or 1134794.3.15_28.peg

92. Hypoxanthine Transport (HYXNt)
   Hypoxanthine [extracellular space] <=> Hypoxanthine [cytosol]
   Genes: HMPREF1337_RS17115 or HMPREF1337_RS09430
   MetaNetX MNXR100749

93. L-isoleucine reversible transport via proton symport (ILEt2r)
   H+ [extracellular space] + L-isoleucine [extracellular space] <=> H+ [cytosol] + L-isoleucine [cytosol]
   Genes: HMPREF1337_RS06410
   MetaNetX MNXR3095

94. Transport of L-Isoleucine  via Sodium Symport (ILEt4)
   L-isoleucine [extracellular space] + Sodium [extracellular space] => L-isoleucine [cytosol] + Sodium [cytosol]
   Genes: 1134794.3.518_27.peg
   MetaNetX MNXR100823

95. Lactulose transport via proton symport (LACTLt)
   H+ [extracellular space] + Lactulose [extracellular space] <=> H+ [cytosol] + Lactulose [cytosol]

96. lactose transport via ABC system (import) (LCTSabc)
   ATP [cytosol] + H2O [cytosol] + Lactose [extracellular space] => ADP [cytosol] + H+ [cytosol] + Lactose [cytosol] + phosphate [cytosol]
   MetaNetX MNXR3207

97. L-leucine reversible transport via proton symport (LEUt2r)
   H+ [extracellular space] + L-leucine [extracellular space] <=> H+ [cytosol] + L-leucine [cytosol]
   Genes: HMPREF1337_RS06410
   MetaNetX MNXR3223

98. Transport of L-Leucine via Sodium Symport (LEUt4)
   L-leucine [extracellular space] + Sodium [extracellular space] => L-leucine [cytosol] + Sodium [cytosol]
   Genes: 1134794.3.518_27.peg
   MetaNetX MNXR101056

99. L-lysine reversible transport via proton symport (LYSt2r)
   H+ [extracellular space] + L-lysine [extracellular space] <=> H+ [cytosol] + L-lysine [cytosol]
   Genes: 1134794.3.521_28.peg or 1134794.3.522_27.peg
   MetaNetX MNXR3355

100. L-Lactate Reversible Transport via Proton Symport (L_LACt2r)
   H+ [extracellular space] + L-lactate [extracellular space] <=> H+ [cytosol] + L-lactate [cytosol]
   MetaNetX MNXR101277

101. maltohexaose transport via ABC system (MALTHXabc)
   ATP [cytosol] + H2O [cytosol] + Maltohexaose [extracellular space] => ADP [cytosol] + H+ [cytosol] + Maltohexaose [cytosol] + phosphate [cytosol]
   Genes: HMPREF1337_RS15710 or HMPREF1337_RS15715 or HMPREF1337_RS15705
   MetaNetX MNXR55687

102. Maltotriose transport via ABC system (MALTTRabc), EC 3.6.3
   ATP [cytosol] + H2O [cytosol] + maltotriose [extracellular space] => ADP [cytosol] + H+ [cytosol] + maltotriose [cytosol] + phosphate [cytosol]
   Genes: HMPREF1337_RS15705 and unknown gene and HMPREF1337_RS15710 and HMPREF1337_RS15715
   MetaNetX MNXR55689

103. maltose transport via ABC system (MALTabc), EC 3.6.3.19
   ATP [cytosol] + H2O [cytosol] + Maltose [extracellular space] => ADP [cytosol] + H+ [cytosol] + Maltose [cytosol] + phosphate [cytosol]
   Genes: (HMPREF1337_RS09930 and HMPREF1337_RS09940 and HMPREF1337_RS09935) or HMPREF1337_RS15585 or (HMPREF1337_RS15710 and HMPREF1337_RS15715 and HMPREF1337_RS15705)
   MetaNetX MNXR3403

104. maltose transport via PEP:Pyr PTS (MALTpts)
   Maltose [extracellular space] + Phosphoenolpyruvate [cytosol] => Maltose 6-phosphate [cytosol] + Pyruvate [cytosol]
   Genes: (HMPREF1337_RS05660 or HMPREF1337_RS17540) and unknown gene and (HMPREF1337_RS17540 or HMPREF1337_RS05660) and HMPREF1337_RS07845
   MetaNetX MNXR3404

105. L-malate reversible transport via proton symport (MALt2r)
   H+ [extracellular space] + L-malate [extracellular space] <=> H+ [cytosol] + L-malate [cytosol]
   MetaNetX MNXR3409

106. mannose transport via ABC transporter (MANabc)
   ATP [cytosol] + H2O [cytosol] + D-Mannose [extracellular space] => ADP [cytosol] + H+ [cytosol] + D-Mannose [cytosol] + phosphate [cytosol]

107. D-mannose transport via PEP:Pyr PTS (MANpts)
   D-Mannose [extracellular space] + Phosphoenolpyruvate [cytosol] => D-Mannose 6-phosphate [cytosol] + Pyruvate [cytosol]
   Genes: (HMPREF1337_RS05635 or HMPREF1337_RS18970) or ((HMPREF1337_RS18955 or HMPREF1337_RS05625) and unknown gene and (HMPREF1337_RS0103600 or HMPREF1337_RS05620 or HMPREF1337_RS08670 or HMPREF1337_RS05625 or HMPREF1337_RS18960) and HMPREF1337_RS07845 and (HMPREF1337_RS18965 or HMPREF1337_RS05630))
   MetaNetX MNXR3429

108. L-methionyl-L-alanine transport via ABC system (METALAabc)
   ATP [cytosol] + H2O [cytosol] + L-methionyl-L-alanine [extracellular space] => ADP [cytosol] + H+ [cytosol] + L-methionyl-L-alanine [cytosol] + phosphate [cytosol]
   Genes: (HMPREF1337_RS15455 or HMPREF1337_RS13765) or (HMPREF1337_RS15445 or HMPREF1337_RS13755) or (HMPREF1337_RS15450 or HMPREF1337_RS13770) or (HMPREF1337_RS17940 or HMPREF1337_RS16995 or HMPREF1337_RS13495 or HMPREF1337_RS14710 or HMPREF1337_RS11595 or HMPREF1337_RS16990 or HMPREF1337_RS04045 or HMPREF1337_RS05810 or HMPREF1337_RS15430 or HMPREF1337_RS13750 or HMPREF1337_RS16975 or HMPREF1337_RS04940 or HMPREF1337_RS13645)
   MetaNetX MNXR79907

109. D-methionine transport via ABC system (METDabc)
   ATP [cytosol] + H2O [cytosol] + D-Methionine [extracellular space] => ADP [cytosol] + H+ [cytosol] + D-Methionine [cytosol] + phosphate [cytosol]
   Genes: unknown gene and (HMPREF1337_RS05560 or HMPREF1337_RS10325) and (WP_002359679.1 or HMPREF1337_RS14205 or HMPREF1337_RS05555 or HMPREF1337_RS10330)
   MetaNetX MNXR3489

110. L-methionine S-oxide transport via ABC system (METSOX1abc)
   ATP [cytosol] + H2O [cytosol] + L-Methionine Sulfoxide [extracellular space] => ADP [cytosol] + H+ [cytosol] + L-Methionine Sulfoxide [cytosol] + phosphate [cytosol]
   Genes: (HMPREF1337_RS10330 or HMPREF1337_RS05555 or HMPREF1337_RS14205 or WP_002359679.1) and unknown gene and (HMPREF1337_RS10325 or HMPREF1337_RS05560)
   MetaNetX MNXR3496

111. L-methionine R-oxide transport via ABC system (METSOX2abc)
   ATP [cytosol] + H2O [cytosol] + L-methionine-R-sulfoxide [extracellular space] => ADP [cytosol] + H+ [cytosol] + L-methionine-R-sulfoxide [cytosol] + phosphate [cytosol]
   Genes: (HMPREF1337_RS14205 or HMPREF1337_RS10330 or HMPREF1337_RS05555 or WP_002359679.1) and unknown gene and (HMPREF1337_RS05560 or HMPREF1337_RS10325)
   MetaNetX MNXR27805

112. L-methionine transport via ABC system (METabc)
   ATP [cytosol] + H2O [cytosol] + L-methionine [extracellular space] => ADP [cytosol] + H+ [cytosol] + L-methionine [cytosol] + phosphate [cytosol]
   Genes: 1134794.3.1273_26.peg or 1134794.3.1275_28.peg or 1134794.3.1283_24.peg or 1134794.3.2055_25.peg or 1134794.3.2056_24.peg or 1134794.3.2057_23.peg or 1134794.3.2581_23.peg
   MetaNetX MNXR3503

113. Menaquinone Secretion/ Uptake (Menaquinone 8) (MK8t)
   Menaquinone 8 [cytosol] <=> Menaquinone 8 [extracellular space]

114. mannitol transport via PEP:Pyr PTS (MNLpts)
   D-Mannitol [extracellular space] + Phosphoenolpyruvate [cytosol] => D-Mannitol 1-phosphate [cytosol] + Pyruvate [cytosol]
   Genes: unknown gene and (HMPREF1337_RS08500 or HMPREF1337_RS08515) and HMPREF1337_RS07845 and (HMPREF1337_RS08510 or HMPREF1337_RS08490) and (HMPREF1337_RS08510 or HMPREF1337_RS08490)
   MetaNetX MNXR38088

115. manganese transport via ABC system (MNabc), EC 3.6.3.35
   ATP [cytosol] + H2O [cytosol] + Mn2+ [extracellular space] => ADP [cytosol] + H+ [cytosol] + Mn2+ [cytosol] + phosphate [cytosol]
   Genes: (HMPREF1337_RS04445 or HMPREF1337_RS10350) and (HMPREF1337_RS10355 or HMPREF1337_RS04440) and (HMPREF1337_RS04435 or HMPREF1337_RS10360) and unknown gene
   MetaNetX MNXR19986

116. manganese transport in via proton symport (MNt2)
   H+ [extracellular space] + Mn2+ [extracellular space] => H+ [cytosol] + Mn2+ [cytosol]
   Genes: HMPREF1337_RS19205 or HMPREF1337_RS17925
   MetaNetX MNXR69476

117. Menaquinone 7 secretion (MQN7te)
   Menaquinone 7 [cytosol] => Menaquinone 7 [extracellular space]

118. Transport of Thf, Extracellular (MTHFTe)
   5-Methyltetrahydrofolate [cytosol] => 5-Methyltetrahydrofolate [extracellular space]

119. Nicotinic acid transport in via ABC transporter (NACabc)
   ATP [cytosol] + H2O [cytosol] + Nicotinate [extracellular space] => ADP [cytosol] + H+ [cytosol] + Nicotinate [cytosol] + phosphate [cytosol]
   Genes: 1134794.3.2311.peg

120. Sodium Proton Antiporter (H:Na Is 1:1) (NAt3_1)
   H+ [extracellular space] + Sodium [cytosol] <=> H+ [cytosol] + Sodium [extracellular space]
   Genes: (HMPREF1337_RS15060 or HMPREF1337_RS10570) or ((HMPREF1337_RS15060 or HMPREF1337_RS10570) and (WP_002383673.1 or WP_002363118.1))
   MetaNetX MNXR101803

121. Transport of Ammonium ion (NH4tb), EC 3.2.1.18
   Ammonium [extracellular space] <=> Ammonium [cytosol]
   MetaNetX MNXR82602

122. NMN permease (NMNP)
   NMN [extracellular space] => NMN [cytosol]
   Genes: 1134794.3.829_8.peg
   MetaNetX MNXR3830

123. O2 transport in via diffusion (O2t5i)
   O2 [extracellular space] => O2 [cytosol]

124. Lead (Pb+2) ABC transporter (PBt)
   ATP [cytosol] + H2O [cytosol] + Lead [cytosol] => ADP [cytosol] + H+ [cytosol] + Lead [extracellular space] + phosphate [cytosol]
   Genes: HMPREF1337_RS08950 or HMPREF1337_RS05140 or HMPREF1337_RS04690 or HMPREF1337_RS07120
   MetaNetX MNXR94339

125. phosphate transport via ABC system (PIabc), EC 3.6.3.27
   ATP [cytosol] + H2O [cytosol] + phosphate [extracellular space] => ADP [cytosol] + H+ [cytosol] + 2 phosphate [cytosol]
   Genes: (HMPREF1337_RS11430 or HMPREF1337_RS11425) and (HMPREF1337_RS11445 or HMPREF1337_RS11185) and HMPREF1337_RS11435 and HMPREF1337_RS11440
   MetaNetX MNXR4293

126. Transport of Orthophosphate (PIt6b), EC 3.2.1.18
   H+ [extracellular space] + phosphate [extracellular space] <=> H+ [cytosol] + phosphate [cytosol]
   Genes: HMPREF1337_RS12840
   MetaNetX MNXR4295

127. Pantothenate transport via ECF transporter (PNTOabc)
   ATP [cytosol] + H2O [cytosol] + (R)-Pantothenate [extracellular space] => ADP [cytosol] + H+ [cytosol] + phosphate [cytosol] + (R)-Pantothenate [cytosol]

128. Diphosphate export via proton symport (PPIt2e)
   H+ [cytosol] + Diphosphate [cytosol] => H+ [extracellular space] + Diphosphate [extracellular space]
   Genes: HMPREF1337_RS12840
   MetaNetX MNXR29077

129. L-proline transport via ABC system (PROabc)
   ATP [cytosol] + H2O [cytosol] + L-proline [extracellular space] => ADP [cytosol] + H+ [cytosol] + phosphate [cytosol] + L-proline [cytosol]
   Genes: HMPREF1337_RS07640 or HMPREF1337_RS07645
   MetaNetX MNXR4453

130. Putrescine-ABC transport (PTRCabc), EC 3.6.3.31
   ATP [cytosol] + H2O [cytosol] + Putrescine [extracellular space] => ADP [cytosol] + H+ [cytosol] + phosphate [cytosol] + Putrescine [cytosol]
   Genes: (HMPREF1337_RS16335 or HMPREF1337_RS06995) and (HMPREF1337_RS16345 or HMPREF1337_RS07000) and unknown genes and (HMPREF1337_RS07005 or HMPREF1337_RS16340) and unknown gene and (HMPREF1337_RS16330 or HMPREF1337_RS07010)
   MetaNetX MNXR29076

131. Pyridoxamine transport via ECF transporter (PYDAMabc)
   ATP [cytosol] + H2O [cytosol] + Pyridoxamine [extracellular space] => ADP [cytosol] + H+ [cytosol] + phosphate [cytosol] + Pyridoxamine [cytosol]

132. Pyridoxine transport via ECF transporter (PYDXNabc)
   ATP [cytosol] + H2O [cytosol] + Pyridoxine [extracellular space] => ADP [cytosol] + H+ [cytosol] + phosphate [cytosol] + Pyridoxine [cytosol]

133. Pyridoxal transport via ECF transporter (PYDXabc)
   ATP [cytosol] + H2O [cytosol] + Pyridoxal [extracellular space] => ADP [cytosol] + H+ [cytosol] + phosphate [cytosol] + Pyridoxal [cytosol]

134. Ubiquinone-8 uptake via ABC transporter (Q8abc)
   ATP [cytosol] + H2O [cytosol] + Ubiquinone-8 [extracellular space] => ADP [cytosol] + H+ [cytosol] + phosphate [cytosol] + Ubiquinone-8 [cytosol]

135. beta-glucuronidase reaction product export R406 (R406te)
   R406 [cytosol] => R406 [extracellular space]

136. R788 (Fostamatinib) transport in via proton symport (R788t2)
   H+ [extracellular space] + R788 (Fostamatinib) [extracellular space] => H+ [cytosol] + R788 (Fostamatinib) [cytosol]

137. riboflavin transport in via proton symport (RIBFLVt2)
   H+ [extracellular space] + Riboflavin [extracellular space] => H+ [cytosol] + Riboflavin [cytosol]
   Genes: HMPREF1337_RS04815

138. Postulated Transport Reaction (r1106)
   Riboflavin [extracellular space] <=> Riboflavin [cytosol]
   Genes: 1134794.3.293.peg
   MetaNetX MNXR104033

139. salicin transport via PEP:Pyr PTS (SALCpts)
   Phosphoenolpyruvate [cytosol] + Salicin [extracellular space] => Pyruvate [cytosol] + Salicin 6-phosphate [cytosol]
   Genes: HMPREF1337_RS07845 and (HMPREF1337_RS07240 or HMPREF1337_RS10725 or HMPREF1337_RS15185) and (HMPREF1337_RS10725 or HMPREF1337_RS15185 or HMPREF1337_RS07240) and (HMPREF1337_RS07240 or HMPREF1337_RS10725 or HMPREF1337_RS15185) and unknown gene
   MetaNetX MNXR55898

140. D sorbitol transport via PEPPyr PTS (SBTpts)
   Phosphoenolpyruvate [cytosol] + D-glucitol [extracellular space] => Pyruvate [cytosol] + D-Sorbitol 6-phosphate [cytosol]
   Genes: unknown gene and HMPREF1337_RS11795 and HMPREF1337_RS11790 and HMPREF1337_RS07845 and HMPREF1337_RS11800
   MetaNetX MNXR4785

141. L-serine reversible transport via proton symport (SERt2r)
   H+ [extracellular space] + L-serine [extracellular space] <=> H+ [cytosol] + L-serine [cytosol]
   MetaNetX MNXR104352

142. sulfate transport in via proton symport (SO4t2)
   H+ [extracellular space] + sulfate [extracellular space] <=> H+ [cytosol] + sulfate [cytosol]
   Genes: HMPREF1337_RS15500 or WP_002383353.1
   MetaNetX MNXR4870

143. spermidine transport via ABC system (SPMDabc), EC 3.6.3.31
   ATP [cytosol] + H2O [cytosol] + Spermidine [extracellular space] => ADP [cytosol] + H+ [cytosol] + phosphate [cytosol] + Spermidine [cytosol]
   Genes: unknown gene and (HMPREF1337_RS16340 or HMPREF1337_RS07005) and (HMPREF1337_RS06995 or HMPREF1337_RS16335) and (HMPREF1337_RS16345 or HMPREF1337_RS07000) and unknown genes and (HMPREF1337_RS16330 or HMPREF1337_RS07010)
   MetaNetX MNXR29075

144. succinate transport via proton symport (SUCCt2r)
   H+ [extracellular space] + Succinate [extracellular space] <=> H+ [cytosol] + Succinate [cytosol]
   MetaNetX MNXR4949

145. sucrose transport via PEP:Pyr PTS (SUCpts), EC 2.7.1.69
   Phosphoenolpyruvate [cytosol] + Sucrose [extracellular space] => Pyruvate [cytosol] + Sucrose 6-phosphate [cytosol]
   Genes: (HMPREF1337_RS10695 or HMPREF1337_RS04325 or HMPREF1337_RS12805) and unknown gene and HMPREF1337_RS07845 and (HMPREF1337_RS10695 or HMPREF1337_RS12805 or HMPREF1337_RS04325)
   MetaNetX MNXR4963

146. Tetrahydrofolate secretion (THFte)
   5,6,7,8-Tetrahydrofolate [cytosol] => 5,6,7,8-Tetrahydrofolate [extracellular space]

147. thiamine transport via ABC system (THMabc)
   ATP [cytosol] + H2O [cytosol] + Thiamin [extracellular space] => ADP [cytosol] + H+ [cytosol] + phosphate [cytosol] + Thiamin [cytosol]
   Genes: 1134794.3.1916.peg
   MetaNetX MNXR5051

148. Thiamine Transport in via Proton Antiport (THMt3)
   H+ [cytosol] + Thiamin [extracellular space] <=> H+ [extracellular space] + Thiamin [cytosol]
   Genes: HMPREF1337_RS14475
   MetaNetX MNXR104829

149. L-threonine reversible transport via proton symport (THRt2r)
   H+ [extracellular space] + L-threonine [extracellular space] <=> H+ [cytosol] + L-threonine [cytosol]
   MetaNetX MNXR5067

150. Trimethylamine N-oxide transport via proton symport, reversible (TMAOt2r)
   H+ [extracellular space] + Trimethylamine N-oxide [extracellular space] <=> H+ [cytosol] + Trimethylamine N-oxide [cytosol]

151. Trimethylamine transport via proton symport, reversible (TMAt2r)
   H+ [extracellular space] + trimethylamine [extracellular space] <=> H+ [cytosol] + trimethylamine [cytosol]

152. trehalose transport via PEP:Pyr PTS (TREpts), EC 2.7.1.69
   Phosphoenolpyruvate [cytosol] + Trehalose [extracellular space] => Pyruvate [cytosol] + alpha,alpha-Trehalose 6-phosphate [cytosol]
   Genes: HMPREF1337_RS09980 and HMPREF1337_RS07845 and HMPREF1337_RS09980 and unknown gene
   MetaNetX MNXR5126

153. L-tryptophan reversible transport via proton symport (TRPt2r)
   H+ [extracellular space] + L-tryptophan [extracellular space] <=> H+ [cytosol] + L-tryptophan [cytosol]
   MetaNetX MNXR5145

154. Tyramine transport in via proton symport reversible (TYMt2r)
   H+ [extracellular space] + Tyramine [extracellular space] <=> H+ [cytosol] + Tyramine [cytosol]

155. L-tyrosine reversible transport via proton symport (TYRt2r)
   H+ [extracellular space] + L-tyrosine [extracellular space] <=> H+ [cytosol] + L-tyrosine [cytosol]
   Genes: 1134794.3.875.peg
   MetaNetX MNXR5180

156. uracil transport in via proton symport (URAt2)
   H+ [extracellular space] + uracil [extracellular space] => H+ [cytosol] + uracil [cytosol]
   Genes: HMPREF1337_RS14475 or (WP_002357410.1 or HMPREF1337_RS11260)

157. L-valine reversible transport via proton symport (VALt2r)
   H+ [extracellular space] + L-valine [extracellular space] <=> H+ [cytosol] + L-valine [cytosol]
   Genes: HMPREF1337_RS06410
   MetaNetX MNXR5323

158. L-Valine Transport in via Sodium Symport (VALt4)
   Sodium [extracellular space] + L-valine [extracellular space] => Sodium [cytosol] + L-valine [cytosol]
   Genes: 1134794.3.518_27.peg
   MetaNetX MNXR105189

159. xanthine transport in via proton symport (XANt2)
   H+ [extracellular space] + Xanthine [extracellular space] => H+ [cytosol] + Xanthine [cytosol]
   Genes: 1134794.3.1709.peg

160. zinc transport via ABC system (ZNabc), EC 3.6.3.5
   ATP [cytosol] + H2O [cytosol] + Zinc [extracellular space] => ADP [cytosol] + H+ [cytosol] + phosphate [cytosol] + Zinc [cytosol]
   Genes: HMPREF1337_RS05785 and HMPREF1337_RS05790 and HMPREF1337_RS05780
   MetaNetX MNXR5385

161. Major Facilitator (Mfs) Tcdb:2.A.18.6.3 (r1144)
   L-glutamate [extracellular space] + Sodium [extracellular space] => L-glutamate [cytosol] + Sodium [cytosol]
   Genes: HMPREF1337_RS08395

162. Major Facilitator(MFS) TCDB:2.A.1.14.6 (r2137)
   Chloride [extracellular space] <=> Chloride [cytosol]
   MetaNetX MNXR1218

163. 7-Aminoclonazepam transport, reversible, hypothetical reaction (t7ACZP)
   7-Aminoclonazepam [extracellular space] <=> 7-Aminoclonazepam [cytosol]

164. 7-Amino Nitrozepam transport, reversible, hypothetical reaction (tANZP)
   7-Amino Nitrozepam [extracellular space] <=> 7-Amino Nitrozepam [cytosol]

165. Chloramphenicol transport, reversible, hypothetical reaction (tCAP)
   Chloramphenicol [extracellular space] <=> Chloramphenicol [cytosol]

166. Clonazepam transport, reversible, hypothetical reaction (tCZP)
   Clonazepam [extracellular space] <=> Clonazepam [cytosol]

167. Nitrosochloramphenicol transport, reversible, hypothetical reaction (tNCAP)
   Nitrosochloramphenicol [extracellular space] <=> Nitrosochloramphenicol [cytosol]

168. Nitrazepam transport, reversible, hypothetical reaction (tNZP)
   Nitrazepam, Benzalin, Neozepam [extracellular space] <=> Nitrazepam, Benzalin, Neozepam [cytosol]

169. Copper transport via ABC system (Cuabc), EC 3.6.3.4
   ATP [cytosol] + Cu2+ [extracellular space] + H2O [cytosol] => ADP [cytosol] + Cu2+ [cytosol] + H+ [cytosol] + phosphate [cytosol]
   Genes: HMPREF1337_RS15050 or WP_002361337.1 or HMPREF1337_RS08950 or HMPREF1337_RS05140 or HMPREF1337_RS04690 or HMPREF1337_RS07120
   MetaNetX MNXR19990

170. Copper export via ATPase (Cut1), EC 3.6.3, 3.6.3.4
   ATP [cytosol] + Cu2+ [cytosol] + H2O [cytosol] => ADP [cytosol] + Cu2+ [extracellular space] + H+ [cytosol] + phosphate [cytosol]
   Genes: WP_002361337.1 or HMPREF1337_RS05140 or HMPREF1337_RS08950 or HMPREF1337_RS04690 or HMPREF1337_RS07120 or HMPREF1337_RS15050
   MetaNetX MNXR19990

171. H+/K+ Gastric/Non-Gastric P-ATPase And ABC ATPase (HKt), EC 3.6.3.10, 3.6.3.12
   ATP [cytosol] + H2O [cytosol] + potassium [extracellular space] => ADP [cytosol] + H+ [extracellular space] + potassium [cytosol] + phosphate [cytosol]
   Genes: HMPREF1337_RS18380 or HMPREF1337_RS18385 or HMPREF1337_RS18375
   MetaNetX MNXR100657

172. potassium transport via uniport reversible (facilitated diffusion) (Kt1r)
   potassium [extracellular space] <=> potassium [cytosol]
   MetaNetX MNXR3189

173. potassium proton antiporter irreversible (Kt3)
   H+ [extracellular space] + potassium [cytosol] => H+ [cytosol] + potassium [extracellular space]
   Genes: HMPREF1337_RS15065 or HMPREF1337_RS08810

174. ammonium transport out via K+ antiport (NH4t4)
   potassium [cytosol] + Ammonium [extracellular space] => potassium [extracellular space] + Ammonium [cytosol]
   Genes: HMPREF1337_RS18660
   MetaNetX MNXR83450

175. magnesium transport via ABC system (MG2abc), EC 3.6.3.2
   ATP [cytosol] + H2O [cytosol] + magnesium [extracellular space] => ADP [cytosol] + H+ [cytosol] + magnesium [cytosol] + phosphate [cytosol]
   MetaNetX MNXR3513

176. magnesium transport in/out via permease (no H+) (MGt5)
   magnesium [cytosol] <=> magnesium [extracellular space]
   Genes: HMPREF1337_RS17390
   MetaNetX MNXR3516

177. D-ribose transport out via ABC system (RIBABCte)
   ATP [cytosol] + H2O [cytosol] + D-ribose [cytosol] => ADP [cytosol] + H+ [cytosol] + phosphate [cytosol] + D-ribose [extracellular space]
   Genes: unknown genes and HMPREF1337_RS09405
   MetaNetX MNXR69860

178. D-ribose transport via ABC system (RIBabc), EC 3.6.3.17
   ATP [cytosol] + H2O [cytosol] + D-ribose [extracellular space] => ADP [cytosol] + H+ [cytosol] + phosphate [cytosol] + D-ribose [cytosol]
   Genes: unknown genes and HMPREF1337_RS09405 and unknown gene) or HMPREF1337_RS09410
   MetaNetX MNXR69860